Organism: Rattus norvegicus
Category: Metabolic

## Summary
A triglyceride (TG, triacylglycerol, TAG, or triacylglyceride) is an ester derived from glycerol and three fatty acids. Triglycerides are the main constituents of body fat in humans and other animals, as well as vegetable fat. They are also present in the blood to enable the bidirectional transference of adipose fat and blood glucose from the liver, and are a major component of human skin oils (Wikipedia). De novo biosynthesis of triglycerides is also known as the phosphatidic acid pathway, and it is mainly associated with the liver and adipose tissue. All membrane-localized enzymes are coloured dark green in the image. First, dihydroxyacetone phosphate (or glycerone phosphate) from glycolysis is used by the cytosolic enzyme glycerol-3-phosphate dehydrogenase [NAD(+)] to synthesize sn-glycerol 3-phosphate. Second, the mitochondrial outer membrane enzyme glycerol-3-phosphate acyltransferase esterifies an acyl-group to the sn-1 position of sn-glycerol 3-phosphate to form 1-acyl-sn-glycerol 3-phosphate (lysophosphatidic acid or LPA). The next three steps are localized to the endoplasmic reticulum membrane. The enzyme 1-acyl-sn-glycerol-3-phosphate acyltransferase converts LPA into phosphatidic acid (1,2-diacyl-sn-glycerol 3-phosphate) by esterifying an acyl-group to the sn-2 position of the glycerol backbone. Next, magnesium-dependent phosphatidate phosphatase catalyzes the conversion of phosphatidic acid into diacylglycerol. Last, the enzyme diacylglycerol O-acyltransferase synthesizes triacylglycerol from diacylglycerol and a fatty acyl-CoA.

## Proteins
Glycerol-3-phosphate dehydrogenase [NAD(+)] (Gpd1l, D3ZAP9); Glycerol-3-phosphate acyltransferase 2, mitochondrial (Gpat2, D3ZI76); 1-acylglycerol-3-phosphate O-acyltransferase 1; Lipin 2; Diacylglycerol O-acyltransferase 1 (Dgat1, Q9ERM3)

## Metabolites
Coenzyme A; DG(8:0/i-14:0/0:0); Dihydroxyacetone phosphate; Glycerol 3-phosphate; Hydrogen Ion; Isoheptadecanoyl-CoA; Isotetradecanoyl-CoA; LPA(8:0/0:0); NAD; NADH; Octanoyl-CoA; PA(8:0/i-14:0); Phosphate; TG(8:0/i-14:0/i-17:0); Water

## Reactions
1. NADH + Dihydroxyacetone phosphate + Hydrogen Ion => NAD + Glycerol 3-phosphate; catalysed by Glycerol-3-phosphate dehydrogenase [NAD(+)], cytoplasmic (Gpd1l)
2. Octanoyl-CoA + Glycerol 3-phosphate => Coenzyme A + LPA(8:0/0:0); catalysed by Glycerol-3-phosphate acyltransferase 2, mitochondrial (Gpat2)
3. Transport: LPA(8:0/0:0) [Mitochondrial Outer Membrane] => LPA(8:0/0:0) [Endoplasmic Reticulum Membrane]
4. LPA(8:0/0:0) + Isotetradecanoyl-CoA => Coenzyme A + PA(8:0/i-14:0); catalysed by 1-acylglycerol-3-phosphate O-acyltransferase 1
5. Water + PA(8:0/i-14:0) => DG(8:0/i-14:0/0:0) + Phosphate; catalysed by Lipin 2
6. Isoheptadecanoyl-CoA + DG(8:0/i-14:0/0:0) => Coenzyme A + TG(8:0/i-14:0/i-17:0); catalysed by Diacylglycerol O-acyltransferase (Dgat1)

## Linked pathways
Glycolysis via Dihydroxyacetone phosphate

Pathway: De Novo Triacylglycerol Biosynthesis TG(8:0/i-14:0/i-17:0) (SMP0106608, PW107649)